One subsystem of Zea_mays_SEED_model (dengxiao01/model_contorl), a genome-scale metabolic model of Zea mays: 6 reactions and 3 genes.
The model file names no subsystems; reactions are grouped by the subsystem or pathway that their identifiers have in BiGG, VMH, KEGG or MetaCyc, so a group may be only a fragment of its pathway.

1. Feruloyl-CoA:tyramine N-(hydroxycinnamoyl)transferase, EC 2.3.1.110
   Feruloyl-CoA + Tyramine → CoA + H+ + N-Feruloyltyramine  (cytosol_0)
   Genes: unknown gene

2. acyl-coa thiolase (c18:1(c9)), EC 3.1.2.-, 3.1.2.2
   H2O + cis-octadec-9-enoyl-coa → CoA + H+ + Oleate  (peroxisome_0)
   Genes: unknown gene

3. RXN-1103
   NADPH + O2 + H+ + 4-Coumarate → H2O + NADP + Caffeate  (cytosol_0)
   Genes: LOC100191539 or LOC100274274

4. RXN-1103
   NADPH + O2 + H+ + 4-Coumarate → H2O + NADP + Caffeate  (endoplasmic_Reticulum_0)
   Genes: LOC100191539 or LOC100274274

5. RXN-2121, EC 1.1.1.-
   NADP + (9Z)-18-hydroxyoctadec-9-enoate ⇌ NADPH + H+ + 18-Oxooleate  (cytosol_0)
   Genes: LOC100192014

6. RXN-2122, EC 1.2.1.-
   H2O + NADP + 18-Oxooleate ⇌ NADPH + 2 H+ + 1,18-9Z-octadecenedioic acid  (cytosol_0)
   Genes: unknown gene

Subsystem: suberin monomers biosynthesis